Metabolic pathways - Hyalella azteca (part 1 of 10)
KEGG pathway hazt01100
Organism: Hyalella azteca (Eukaryotes > Animals > other Arthropods > Crustaceans)
Genes are placed on KEGG's reference pathway by orthology. The organism may not use every step.
Class: Pathway map

beta-Oxidation (module M00087, complete in this genome):
Step 1: Palmitoyl-CoA <=> trans-Hexadec-2-enoyl-CoA. Palmitoyl-CoA + FAD <=> trans-Hexadec-2-enoyl-CoA + FADH2 (R01279, EC 1.3.3.6, 1.3.8.7, 1.3.8.8, 1.3.8.9). Catalysed by acyl-CoA oxidase: 108671540, 108676694, ACOX1 (108681008); acyl-CoA dehydrogenase: Mcad (108679126); long-chain-acyl-CoA dehydrogenase: 108678307, 108680106, 108680240, 108681914; very long chain acyl-CoA dehydrogenase: Acadvl (108669783).
Step 2: trans-Hexadec-2-enoyl-CoA <=> (S)-3-Hydroxyhexadecanoyl-CoA. (S)-3-Hydroxyhexadecanoyl-CoA <=> trans-Hexadec-2-enoyl-CoA + H2O (R04738, EC 4.2.1.17). Catalysed by enoyl-CoA hydratase: 108671716, 108679571; enoyl-CoA hydratase / long-chain 3-hydroxyacyl-CoA dehydrogenase: Mtpalpha (108677383).
Step 3: (S)-3-Hydroxyhexadecanoyl-CoA <=> 3-Oxopalmitoyl-CoA. (S)-3-Hydroxyhexadecanoyl-CoA + NAD+ <=> 3-Oxopalmitoyl-CoA + NADH + H+ (R04737, EC 1.1.1.211, 1.1.1.35). Catalysed by 3-hydroxyacyl-CoA dehydrogenase: 108667107; enoyl-CoA hydratase / long-chain 3-hydroxyacyl-CoA dehydrogenase: Mtpalpha.
Step 4: 3-Oxopalmitoyl-CoA <=> Tetradecanoyl-CoA + Acetyl-CoA. Tetradecanoyl-CoA + Acetyl-CoA <=> CoA + 3-Oxopalmitoyl-CoA (R03991, EC 2.3.1.16). Catalysed by acetyl-CoA acyltransferase 2: yip2 (108665878); acetyl-CoA acyltransferase: Mtpbeta (108681556).
Step 5: Tetradecanoyl-CoA <=> trans-Tetradec-2-enoyl-CoA. Tetradecanoyl-CoA + FAD <=> trans-Tetradec-2-enoyl-CoA + FADH2 (R03990, EC 1.3.3.6, 1.3.8.7, 1.3.8.8, 1.3.8.9). Catalysed by acyl-CoA oxidase: 108671540, 108676694, ACOX1; acyl-CoA dehydrogenase: Mcad; long-chain-acyl-CoA dehydrogenase: 108678307, 108680106, 108680240, 108681914; very long chain acyl-CoA dehydrogenase: Acadvl.
Step 6: trans-Tetradec-2-enoyl-CoA <=> (S)-3-Hydroxytetradecanoyl-CoA. (S)-3-Hydroxytetradecanoyl-CoA <=> trans-Tetradec-2-enoyl-CoA + H2O (R04740, EC 4.2.1.17). Catalysed by enoyl-CoA hydratase: 108671716, 108679571; enoyl-CoA hydratase / long-chain 3-hydroxyacyl-CoA dehydrogenase: Mtpalpha.
Step 7: (S)-3-Hydroxytetradecanoyl-CoA <=> 3-Oxotetradecanoyl-CoA. (S)-3-Hydroxytetradecanoyl-CoA + NAD+ <=> 3-Oxotetradecanoyl-CoA + NADH (R04739, EC 1.1.1.211, 1.1.1.35). Catalysed by 3-hydroxyacyl-CoA dehydrogenase: 108667107; enoyl-CoA hydratase / long-chain 3-hydroxyacyl-CoA dehydrogenase: Mtpalpha.
Step 8: 3-Oxotetradecanoyl-CoA <=> Lauroyl-CoA + Acetyl-CoA. Lauroyl-CoA + Acetyl-CoA <=> CoA + 3-Oxotetradecanoyl-CoA (R03858, EC 2.3.1.16). Catalysed by acetyl-CoA acyltransferase 2: yip2; acetyl-CoA acyltransferase: Mtpbeta.
Step 9: Lauroyl-CoA <=> 2-trans-Dodecenoyl-CoA. Lauroyl-CoA + FAD <=> 2-trans-Dodecenoyl-CoA + FADH2 (R03857, EC 1.3.3.6, 1.3.8.7, 1.3.8.8). Catalysed by acyl-CoA oxidase: 108671540, 108676694, ACOX1; acyl-CoA dehydrogenase: Mcad; long-chain-acyl-CoA dehydrogenase: 108678307, 108680106, 108680240, 108681914.
Step 10: 2-trans-Dodecenoyl-CoA <=> (S)-3-Hydroxydodecanoyl-CoA. (S)-3-Hydroxydodecanoyl-CoA <=> 2-trans-Dodecenoyl-CoA + H2O (R04170, EC 4.2.1.17). Catalysed by enoyl-CoA hydratase: 108671716, 108679571; enoyl-CoA hydratase / long-chain 3-hydroxyacyl-CoA dehydrogenase: Mtpalpha.
Step 11: (S)-3-Hydroxydodecanoyl-CoA <=> 3-Oxododecanoyl-CoA. (S)-3-Hydroxydodecanoyl-CoA + NAD+ <=> 3-Oxododecanoyl-CoA + NADH + H+ (R04741, EC 1.1.1.211, 1.1.1.35). Catalysed by 3-hydroxyacyl-CoA dehydrogenase: 108667107; enoyl-CoA hydratase / long-chain 3-hydroxyacyl-CoA dehydrogenase: Mtpalpha.
Step 12: 3-Oxododecanoyl-CoA <=> Decanoyl-CoA + Acetyl-CoA. Decanoyl-CoA + Acetyl-CoA <=> CoA + 3-Oxododecanoyl-CoA (R04742, EC 2.3.1.16). Catalysed by acetyl-CoA acyltransferase 2: yip2; acetyl-CoA acyltransferase: Mtpbeta.
Step 13: Decanoyl-CoA <=> trans-Dec-2-enoyl-CoA. Decanoyl-CoA + FAD <=> trans-Dec-2-enoyl-CoA + FADH2 (R04754, EC 1.3.3.6, 1.3.8.7, 1.3.8.8). Catalysed by acyl-CoA oxidase: 108671540, 108676694, ACOX1; acyl-CoA dehydrogenase: Mcad; long-chain-acyl-CoA dehydrogenase: 108678307, 108680106, 108680240, 108681914.
Step 14: trans-Dec-2-enoyl-CoA <=> (S)-Hydroxydecanoyl-CoA. (S)-Hydroxydecanoyl-CoA <=> trans-Dec-2-enoyl-CoA + H2O (R04744, EC 4.2.1.17). Catalysed by enoyl-CoA hydratase: 108671716, 108679571; enoyl-CoA hydratase / long-chain 3-hydroxyacyl-CoA dehydrogenase: Mtpalpha.
Step 15: (S)-Hydroxydecanoyl-CoA <=> 3-Oxodecanoyl-CoA. (S)-Hydroxydecanoyl-CoA + NAD+ <=> 3-Oxodecanoyl-CoA + NADH + H+ (R04743, EC 1.1.1.211, 1.1.1.35). Catalysed by 3-hydroxyacyl-CoA dehydrogenase: 108667107; enoyl-CoA hydratase / long-chain 3-hydroxyacyl-CoA dehydrogenase: Mtpalpha.
Step 16: 3-Oxodecanoyl-CoA <=> Octanoyl-CoA + Acetyl-CoA. Octanoyl-CoA + Acetyl-CoA <=> CoA + 3-Oxodecanoyl-CoA (R03778, EC 2.3.1.16). Catalysed by acetyl-CoA acyltransferase 2: yip2; acetyl-CoA acyltransferase: Mtpbeta.
Step 17: Octanoyl-CoA <=> trans-Oct-2-enoyl-CoA. Octanoyl-CoA + FAD <=> trans-Oct-2-enoyl-CoA + FADH2 (R03777, EC 1.3.3.6, 1.3.8.7, 1.3.8.8). Catalysed by acyl-CoA oxidase: 108671540, 108676694, ACOX1; acyl-CoA dehydrogenase: Mcad; long-chain-acyl-CoA dehydrogenase: 108678307, 108680106, 108680240, 108681914.
Step 18: trans-Oct-2-enoyl-CoA <=> (S)-3-Hydroxyoctanoyl-CoA. (S)-3-Hydroxyoctanoyl-CoA <=> trans-Oct-2-enoyl-CoA + H2O (R04746, EC 4.2.1.17). Catalysed by enoyl-CoA hydratase: 108671716, 108679571; enoyl-CoA hydratase / long-chain 3-hydroxyacyl-CoA dehydrogenase: Mtpalpha.
Step 19: (S)-3-Hydroxyoctanoyl-CoA <=> 3-Oxooctanoyl-CoA. (S)-3-Hydroxyoctanoyl-CoA + NAD+ <=> 3-Oxooctanoyl-CoA + NADH + H+ (R04745, EC 1.1.1.211, 1.1.1.35). Catalysed by 3-hydroxyacyl-CoA dehydrogenase: 108667107; enoyl-CoA hydratase / long-chain 3-hydroxyacyl-CoA dehydrogenase: Mtpalpha.
Step 20: 3-Oxooctanoyl-CoA <=> Hexanoyl-CoA + Acetyl-CoA. Hexanoyl-CoA + Acetyl-CoA <=> CoA + 3-Oxooctanoyl-CoA (R04747, EC 2.3.1.16). Catalysed by acetyl-CoA acyltransferase 2: yip2; acetyl-CoA acyltransferase: Mtpbeta.
Step 21: Hexanoyl-CoA <=> trans-Hex-2-enoyl-CoA. Hexanoyl-CoA + FAD <=> trans-Hex-2-enoyl-CoA + FADH2 (R04751, EC 1.3.3.6, 1.3.8.1, 1.3.8.5, 1.3.8.7, 1.3.8.8). Catalysed by acyl-CoA oxidase: 108671540, 108676694, ACOX1; butyryl-CoA dehydrogenase: Arc42 (108671496); acyl-CoA dehydrogenase: Mcad; long-chain-acyl-CoA dehydrogenase: 108678307, 108680106, 108680240, 108681914; short-chain 2-methylacyl-CoA dehydrogenase: 108664568.
Step 22: trans-Hex-2-enoyl-CoA <=> (S)-Hydroxyhexanoyl-CoA. (S)-Hydroxyhexanoyl-CoA <=> trans-Hex-2-enoyl-CoA + H2O (R04749, EC 4.2.1.17). Catalysed by enoyl-CoA hydratase: 108671716, 108679571; enoyl-CoA hydratase / long-chain 3-hydroxyacyl-CoA dehydrogenase: Mtpalpha.
Step 23: (S)-Hydroxyhexanoyl-CoA <=> 3-Oxohexanoyl-CoA. (S)-Hydroxyhexanoyl-CoA + NAD+ <=> 3-Oxohexanoyl-CoA + NADH + H+ (R04748, EC 1.1.1.211, 1.1.1.35). Catalysed by 3-hydroxyacyl-CoA dehydrogenase: 108667107; enoyl-CoA hydratase / long-chain 3-hydroxyacyl-CoA dehydrogenase: Mtpalpha.
Step 24: 3-Oxohexanoyl-CoA <=> Butanoyl-CoA + Acetyl-CoA. Acetyl-CoA + Butanoyl-CoA <=> CoA + 3-Oxohexanoyl-CoA (R01177, EC 2.3.1.16, 2.3.1.9). Catalysed by acetyl-CoA C-acetyltransferase: Acat1 (108680775), Acat2 (108683391); acetyl-CoA acyltransferase 2: yip2; acetyl-CoA acyltransferase: Mtpbeta.
Step 25: Butanoyl-CoA <=> Crotonoyl-CoA. Butanoyl-CoA + FAD <=> FADH2 + Crotonoyl-CoA (R01175, EC 1.3.3.6, 1.3.8.1, 1.3.8.7). Catalysed by acyl-CoA oxidase: 108671540, 108676694, ACOX1; butyryl-CoA dehydrogenase: Arc42; acyl-CoA dehydrogenase: Mcad; short-chain 2-methylacyl-CoA dehydrogenase: 108664568.
Step 26: Crotonoyl-CoA <=> (S)-3-Hydroxybutanoyl-CoA. (S)-3-Hydroxybutanoyl-CoA <=> Crotonoyl-CoA + H2O (R03026, EC 4.2.1.17). Catalysed by enoyl-CoA hydratase: 108671716, 108679571; enoyl-CoA hydratase / long-chain 3-hydroxyacyl-CoA dehydrogenase: Mtpalpha.
Step 27: (S)-3-Hydroxybutanoyl-CoA <=> Acetoacetyl-CoA. (S)-3-Hydroxybutanoyl-CoA + NAD+ <=> Acetoacetyl-CoA + NADH + H+ (R01975, EC 1.1.1.35). Catalysed by 3-hydroxyacyl-CoA dehydrogenase: 108667107.
Step 28: Acetoacetyl-CoA <=> Acetyl-CoA. 2 Acetyl-CoA <=> CoA + Acetoacetyl-CoA (R00238, EC 2.3.1.16, 2.3.1.9). Catalysed by acetyl-CoA C-acetyltransferase: Acat1, Acat2; acetyl-CoA acyltransferase 2: yip2; acetyl-CoA acyltransferase: Mtpbeta.

Fatty acid elongation in mitochondria (module M00085, complete in this genome):
Step 1: Acyl-CoA + Acetyl-CoA => 3-Oxoacyl-CoA. Acyl-CoA + Acetyl-CoA <=> CoA + 3-Oxoacyl-CoA (R00391, EC 2.3.1.16). Catalysed by acetyl-CoA acyltransferase 2: yip2; acetyl-CoA acyltransferase: Mtpbeta.
Step 2: 3-Oxoacyl-CoA => (3S)-3-Hydroxyacyl-CoA. (3S)-3-Hydroxyacyl-CoA + NAD+ <=> 3-Oxoacyl-CoA + NADH + H+ (R01778, EC 1.1.1.211, 1.1.1.35). Catalysed by 3-hydroxyacyl-CoA dehydrogenase: 108667107; enoyl-CoA hydratase / long-chain 3-hydroxyacyl-CoA dehydrogenase: Mtpalpha.
Step 3: (3S)-3-Hydroxyacyl-CoA => trans-2,3-Dehydroacyl-CoA. (3S)-3-Hydroxyacyl-CoA <=> trans-2,3-Dehydroacyl-CoA + H2O (R02685, EC 4.2.1.17). Catalysed by enoyl-CoA hydratase: 108671716, 108679571; enoyl-CoA hydratase / long-chain 3-hydroxyacyl-CoA dehydrogenase: Mtpalpha.
Step 4: trans-2,3-Dehydroacyl-CoA => Acyl-CoA. Acyl-CoA + NADP+ <=> trans-2,3-Dehydroacyl-CoA + NADPH + H+ (R07162, EC 1.3.1.38). Catalysed by mitochondrial enoyl-[acyl-carrier protein] reductase / trans-2-enoyl-CoA reductase: 108668091.
Step 5: From the substrate of step 1: Butanoyl-CoA + Acetyl-CoA <=> 3-Oxohexanoyl-CoA. Reaction R01177 (Acat1, Acat2, yip2, Mtpbeta), as in step 24 of module M00087.
Step 6: 3-Oxohexanoyl-CoA <=> (S)-Hydroxyhexanoyl-CoA. Reaction R04748 (108667107, Mtpalpha), as in step 23 of module M00087.
Step 7: (S)-Hydroxyhexanoyl-CoA <=> trans-Hex-2-enoyl-CoA. Reaction R04749 (108671716, 108679571, Mtpalpha), as in step 22 of module M00087.
Step 8: trans-Hex-2-enoyl-CoA <=> Hexanoyl-CoA. trans-Hex-2-enoyl-CoA + NADPH + H+ <=> Hexanoyl-CoA + NADP+ (R06985, EC 1.3.1.38). Catalysed by mitochondrial enoyl-[acyl-carrier protein] reductase / trans-2-enoyl-CoA reductase: 108668091.
Step 9: Hexanoyl-CoA + Acetyl-CoA <=> 3-Oxooctanoyl-CoA. Reaction R04747 (yip2, Mtpbeta), as in step 20 of module M00087.
Step 10: 3-Oxooctanoyl-CoA <=> (S)-3-Hydroxyoctanoyl-CoA. Reaction R04745 (108667107, Mtpalpha), as in step 19 of module M00087.
Step 11: (S)-3-Hydroxyoctanoyl-CoA <=> trans-Oct-2-enoyl-CoA. Reaction R04746 (108671716, 108679571, Mtpalpha), as in step 18 of module M00087.
Step 12: trans-Oct-2-enoyl-CoA <=> Octanoyl-CoA. Octanoyl-CoA + NADP+ <=> trans-Oct-2-enoyl-CoA + NADPH + H+ (R03776, EC 1.3.1.38). Catalysed by mitochondrial enoyl-[acyl-carrier protein] reductase / trans-2-enoyl-CoA reductase: 108668091.
Step 13: Octanoyl-CoA + Acetyl-CoA <=> 3-Oxodecanoyl-CoA. Reaction R03778 (yip2, Mtpbeta), as in step 16 of module M00087.
Step 14: 3-Oxodecanoyl-CoA <=> (S)-Hydroxydecanoyl-CoA. Reaction R04743 (108667107, Mtpalpha), as in step 15 of module M00087.
Step 15: (S)-Hydroxydecanoyl-CoA <=> trans-Dec-2-enoyl-CoA. Reaction R04744 (108671716, 108679571, Mtpalpha), as in step 14 of module M00087.
Step 16: trans-Dec-2-enoyl-CoA <=> Decanoyl-CoA. Decanoyl-CoA + NADP+ <=> trans-Dec-2-enoyl-CoA + NADPH + H+ (R04753, EC 1.3.1.38). Catalysed by mitochondrial enoyl-[acyl-carrier protein] reductase / trans-2-enoyl-CoA reductase: 108668091.
Step 17: Decanoyl-CoA + Acetyl-CoA <=> 3-Oxododecanoyl-CoA. Reaction R04742 (yip2, Mtpbeta), as in step 12 of module M00087.
Step 18: 3-Oxododecanoyl-CoA <=> (S)-3-Hydroxydodecanoyl-CoA. Reaction R04741 (108667107, Mtpalpha), as in step 11 of module M00087.
Step 19: (S)-3-Hydroxydodecanoyl-CoA <=> 2-trans-Dodecenoyl-CoA. Reaction R04170 (108671716, 108679571, Mtpalpha), as in step 10 of module M00087.
Step 20: 2-trans-Dodecenoyl-CoA <=> Lauroyl-CoA. Lauroyl-CoA + NADP+ <=> 2-trans-Dodecenoyl-CoA + NADPH + H+ (R03856, EC 1.3.1.38). Catalysed by mitochondrial enoyl-[acyl-carrier protein] reductase / trans-2-enoyl-CoA reductase: 108668091.
Step 21: Lauroyl-CoA + Acetyl-CoA <=> 3-Oxotetradecanoyl-CoA. Reaction R03858 (yip2, Mtpbeta), as in step 8 of module M00087.
Step 22: 3-Oxotetradecanoyl-CoA <=> (S)-3-Hydroxytetradecanoyl-CoA. Reaction R04739 (108667107, Mtpalpha), as in step 7 of module M00087.
Step 23: (S)-3-Hydroxytetradecanoyl-CoA <=> trans-Tetradec-2-enoyl-CoA. Reaction R04740 (108671716, 108679571, Mtpalpha), as in step 6 of module M00087.
Step 24: trans-Tetradec-2-enoyl-CoA <=> Tetradecanoyl-CoA. Tetradecanoyl-CoA + NADP+ <=> trans-Tetradec-2-enoyl-CoA + NADPH + H+ (R03989, EC 1.3.1.38). Catalysed by mitochondrial enoyl-[acyl-carrier protein] reductase / trans-2-enoyl-CoA reductase: 108668091.
Step 25: Tetradecanoyl-CoA + Acetyl-CoA <=> 3-Oxopalmitoyl-CoA. Reaction R03991 (yip2, Mtpbeta), as in step 4 of module M00087.
Step 26: 3-Oxopalmitoyl-CoA <=> (S)-3-Hydroxyhexadecanoyl-CoA. Reaction R04737 (108667107, Mtpalpha), as in step 3 of module M00087.
Step 27: (S)-3-Hydroxyhexadecanoyl-CoA <=> trans-Hexadec-2-enoyl-CoA. Reaction R04738 (108671716, 108679571, Mtpalpha), as in step 2 of module M00087.
Step 28: trans-Hexadec-2-enoyl-CoA <=> Palmitoyl-CoA. Palmitoyl-CoA + NADP+ <=> trans-Hexadec-2-enoyl-CoA + NADPH + H+ (R01278, EC 1.3.1.38). Catalysed by mitochondrial enoyl-[acyl-carrier protein] reductase / trans-2-enoyl-CoA reductase: 108668091.

Citrate cycle (TCA cycle, Krebs cycle) (module M00009, complete in this genome):
Step 1: Acetyl-CoA + Oxaloacetate <=> Citrate. Citrate + CoA <=> Acetyl-CoA + H2O + Oxaloacetate (R00351, EC 2.3.3.1). Catalysed by citrate synthase: kdn (108676215).
Step 2: Citrate <=> Isocitrate. Citrate <=> cis-Aconitate + H2O (R01325, EC 4.2.1.3). Catalysed by aconitate hydratase: 108676687, 108682450. Then: Isocitrate <=> cis-Aconitate + H2O (R01900, EC 4.2.1.3). Catalysed by aconitate hydratase: 108676687, 108682450. Alternatively: Citrate <=> Isocitrate (R01324, EC 4.2.1.3). Catalysed by aconitate hydratase: 108676687, 108682450.
Step 3: Isocitrate <=> 2-Oxoglutarate. Isocitrate + NADP+ <=> Oxalosuccinate + NADPH + H+ (R01899, EC 1.1.1.42). Catalysed by isocitrate dehydrogenase: Idh (108664542), 108677111. Then: Oxalosuccinate <=> 2-Oxoglutarate + CO2 (R00268, EC 1.1.1.42). Catalysed by isocitrate dehydrogenase: Idh, 108677111. Alternatively: Isocitrate + NADP+ <=> 2-Oxoglutarate + CO2 + NADPH + H+ (R00267, EC 1.1.1.42). Catalysed by isocitrate dehydrogenase: Idh, 108677111. Alternatively: Isocitrate + NAD+ <=> 2-Oxoglutarate + CO2 + NADH + H+ (R00709, EC 1.1.1.41). Catalysed by isocitrate dehydrogenase (NAD+): Idh3g (108665444), Idh3a (108668990), Idh3b (108672745).
Step 4: 2-Oxoglutarate + Enzyme N6-(lipoyl)lysine => [Dihydrolipoyllysine-residue succinyltransferase] S-succinyldihydrolipoyllysine. 2-Oxoglutarate + Thiamin diphosphate <=> 3-Carboxy-1-hydroxypropyl-ThPP + CO2 (R00621, EC 1.2.4.2). Catalysed by 2-oxoglutarate dehydrogenase E1 component: 108680390. Then: 3-Carboxy-1-hydroxypropyl-ThPP + Enzyme N6-(lipoyl)lysine <=> [Dihydrolipoyllysine-residue succinyltransferase] S-succinyldihydrolipoyllysine + Thiamin diphosphate (R03316, EC 1.2.4.2). Catalysed by 2-oxoglutarate dehydrogenase E1 component: 108680390. Alternatively: 2-Oxoglutarate + Enzyme N6-(lipoyl)lysine <=> [Dihydrolipoyllysine-residue succinyltransferase] S-succinyldihydrolipoyllysine + CO2 (R01700, EC 1.2.4.2). Catalysed by 2-oxoglutarate dehydrogenase E1 component: 108680390.
Step 5: [Dihydrolipoyllysine-residue succinyltransferase] S-succinyldihydrolipoyllysine => Succinyl-CoA + Enzyme N6-(dihydrolipoyl)lysine. Succinyl-CoA + Enzyme N6-(dihydrolipoyl)lysine <=> CoA + [Dihydrolipoyllysine-residue succinyltransferase] S-succinyldihydrolipoyllysine (R02570, EC 2.3.1.61). Catalysed by 2-oxoglutarate dehydrogenase E2 component (dihydrolipoamide succinyltransferase): 108678444.
Step 6: Enzyme N6-(dihydrolipoyl)lysine <=> Enzyme N6-(lipoyl)lysine. Enzyme N6-(dihydrolipoyl)lysine + NAD+ <=> Enzyme N6-(lipoyl)lysine + NADH + H+ (R07618, EC 1.8.1.4). Catalysed by dihydrolipoyl dehydrogenase: 108673494.
Step 7: Succinyl-CoA <=> Succinate. GTP + Succinate + CoA <=> GDP + Orthophosphate + Succinyl-CoA (R00432, EC 6.2.1.4). Catalysed by succinyl-CoA synthetase alpha subunit: Scsalpha1 (108674338); succinyl-CoA synthetase beta subunit: ScsbetaG (108675085), ScsbetaA (108682139). Alternatively: ITP + Succinate + CoA <=> IDP + Orthophosphate + Succinyl-CoA (R00727, EC 6.2.1.4). Catalysed by succinyl-CoA synthetase alpha subunit: Scsalpha1; succinyl-CoA synthetase beta subunit: ScsbetaG, ScsbetaA.
Step 8: Succinate <=> Fumarate. Quinone + Succinate <=> Hydroquinone + Fumarate (R02164, EC 1.3.5.1). Catalysed by succinate dehydrogenase (ubiquinone) flavoprotein subunit: SdhA (108681934); succinate dehydrogenase (ubiquinone) iron-sulfur subunit: 108669196; succinate dehydrogenase (ubiquinone) cytochrome b560 subunit: 108670833, 108671188; succinate dehydrogenase (ubiquinone) membrane anchor subunit: SdhD (108671702).
Step 9: Fumarate <=> (S)-Malate. (S)-Malate <=> Fumarate + H2O (R01082, EC 4.2.1.2). Catalysed by fumarate hydratase, class II: 108683312.
Step 10: (S)-Malate <=> Oxaloacetate. (S)-Malate + NAD+ <=> Oxaloacetate + NADH + H+ (R00342, EC 1.1.1.37). Catalysed by malate dehydrogenase: Mdh1 (108671277); malate dehydrogenase: Mdh2 (108670244).

Pentose phosphate pathway (Pentose phosphate cycle) (module M00004, complete in this genome):
Step 1: beta-D-Glucose 6-phosphate <=> D-Glucono-1,5-lactone 6-phosphate. beta-D-Glucose 6-phosphate + NADP+ <=> D-Glucono-1,5-lactone 6-phosphate + NADPH + H+ (R02736, EC 1.1.1.363, 1.1.1.49). Catalysed by glucose-6-phosphate 1-dehydrogenase: Zw (108683306). Alternatively: beta-D-Glucose 6-phosphate + NAD+ <=> D-Glucono-1,5-lactone 6-phosphate + NADH + H+ (R10907, EC 1.1.1.363). Catalysed by glucose-6-phosphate 1-dehydrogenase: Zw.
Step 2: D-Glucono-1,5-lactone 6-phosphate <=> 6-Phospho-D-gluconate. D-Glucono-1,5-lactone 6-phosphate + H2O <=> 6-Phospho-D-gluconate (R02035, EC 3.1.1.31). Catalysed by 6-phosphogluconolactonase: 108677233.
Step 3: 6-Phospho-D-gluconate <=> D-Ribulose 5-phosphate. 6-Phospho-D-gluconate + NADP+ <=> D-Ribulose 5-phosphate + CO2 + NADPH + H+ (R01528, EC 1.1.1.44). Catalysed by 6-phosphogluconate dehydrogenase: Pgd (108678210). Alternatively: 6-Phospho-D-gluconate + NAD+ <=> D-Ribulose 5-phosphate + CO2 + NADH + H+ (R10221, EC 1.1.1.343). Catalysed by 6-phosphogluconate dehydrogenase: Pgd.
Step 4: D-Ribulose 5-phosphate <=> D-Xylulose 5-phosphate (R01529, EC 5.1.3.1). Catalysed by ribulose-phosphate 3-epimerase: Rpe (108681350).
Step 5: From the product of step 3: D-Ribulose 5-phosphate <=> D-Ribose 5-phosphate. D-Ribose 5-phosphate <=> D-Ribulose 5-phosphate (R01056, EC 5.3.1.6). Catalysed by ribose 5-phosphate isomerase A: Rpi (108676600).
Step 6: D-Ribose 5-phosphate + D-Xylulose 5-phosphate <=> Sedoheptulose 7-phosphate + D-Glyceraldehyde 3-phosphate. Sedoheptulose 7-phosphate + D-Glyceraldehyde 3-phosphate <=> D-Ribose 5-phosphate + D-Xylulose 5-phosphate (R01641, EC 2.2.1.1). Catalysed by transketolase: 108677197.
Step 7: Sedoheptulose 7-phosphate + D-Glyceraldehyde 3-phosphate <=> D-Erythrose 4-phosphate + D-Fructose 6-phosphate (R08575, EC 2.2.1.2). Catalysed by transaldolase: 108666829, Taldo (108682956).
Step 8: D-Erythrose 4-phosphate + D-Xylulose 5-phosphate <=> D-Fructose 6-phosphate + D-Glyceraldehyde 3-phosphate. D-Fructose 6-phosphate + D-Glyceraldehyde 3-phosphate <=> D-Erythrose 4-phosphate + D-Xylulose 5-phosphate (R01067, EC 2.2.1.1). Catalysed by transketolase: 108677197.
Step 9: D-Fructose 6-phosphate <=> alpha-D-Glucose 6-phosphate. alpha-D-Glucose 6-phosphate <=> D-Fructose 6-phosphate (R13199, EC 5.3.1.9). Catalysed by glucose-6-phosphate isomerase: Pgi (108679463).
Step 10: alpha-D-Glucose 6-phosphate <=> beta-D-Glucose 6-phosphate (R02739, EC 5.1.3.15, 5.3.1.9). Catalysed by glucose-6-phosphate 1-epimerase: 108674512; glucose-6-phosphate isomerase: Pgi.

De novo purine biosynthesis, PRPP + glutamine => IMP (module M00048, complete in this genome):
Step 1: 5-Phospho-alpha-D-ribose 1-diphosphate + L-Glutamine <=> 5-Phosphoribosylamine. 5-Phosphoribosylamine + Diphosphate + L-Glutamate <=> L-Glutamine + 5-Phospho-alpha-D-ribose 1-diphosphate + H2O (R01072, EC 2.4.2.14). Catalysed by amidophosphoribosyltransferase: 108679125.
Step 2: 5-Phosphoribosylamine <=> 5'-Phosphoribosylglycinamide. ATP + 5-Phosphoribosylamine + Glycine <=> ADP + Orthophosphate + 5'-Phosphoribosylglycinamide (R04144, EC 6.3.4.13). Catalysed by phosphoribosylamine--glycine ligase / phosphoribosylglycinamide formyltransferase / phosphoribosylformylglycinamidine cyclo-ligase: Gart (108679322).
Step 3: 5'-Phosphoribosylglycinamide <=> 5'-Phosphoribosyl-N-formylglycinamide. 10-Formyltetrahydrofolate + 5'-Phosphoribosylglycinamide <=> Tetrahydrofolate + 5'-Phosphoribosyl-N-formylglycinamide (R04325, EC 2.1.2.2). Catalysed by phosphoribosylamine--glycine ligase / phosphoribosylglycinamide formyltransferase / phosphoribosylformylglycinamidine cyclo-ligase: Gart.
Step 4: 5'-Phosphoribosyl-N-formylglycinamide <=> 2-(Formamido)-N1-(5'-phosphoribosyl)acetamidine. ATP + 5'-Phosphoribosyl-N-formylglycinamide + L-Glutamine + H2O <=> ADP + Orthophosphate + 2-(Formamido)-N1-(5'-phosphoribosyl)acetamidine + L-Glutamate (R04463, EC 6.3.5.3). Catalysed by phosphoribosylformylglycinamidine synthase: Pfas (108673753).
Step 5: 2-(Formamido)-N1-(5'-phosphoribosyl)acetamidine <=> Aminoimidazole ribotide. ATP + 2-(Formamido)-N1-(5'-phosphoribosyl)acetamidine <=> ADP + Orthophosphate + Aminoimidazole ribotide (R04208, EC 6.3.3.1). Catalysed by phosphoribosylamine--glycine ligase / phosphoribosylglycinamide formyltransferase / phosphoribosylformylglycinamidine cyclo-ligase: Gart.
Step 6: Aminoimidazole ribotide <=> 5-Carboxyamino-1-(5-phospho-D-ribosyl)imidazole. Reaction R07404. No gene is listed for this step.
Step 7: 5-Carboxyamino-1-(5-phospho-D-ribosyl)imidazole <=> 1-(5-Phospho-D-ribosyl)-5-amino-4-imidazolecarboxylate. Reaction R07405. No gene is listed for this step.
* Alternative to steps 6-7: Aminoimidazole ribotide <=> 1-(5-Phospho-D-ribosyl)-5-amino-4-imidazolecarboxylate. 1-(5-Phospho-D-ribosyl)-5-amino-4-imidazolecarboxylate <=> Aminoimidazole ribotide + CO2 (R04209, EC 4.1.1.21). Catalysed by phosphoribosylaminoimidazole carboxylase / phosphoribosylaminoimidazole-succinocarboxamide synthase: Paics (108672159).
Step 8: 1-(5-Phospho-D-ribosyl)-5-amino-4-imidazolecarboxylate <=> 1-(5'-Phosphoribosyl)-5-amino-4-(N-succinocarboxamide)-imidazole. ATP + 1-(5-Phospho-D-ribosyl)-5-amino-4-imidazolecarboxylate + L-Aspartate <=> ADP + Orthophosphate + 1-(5'-Phosphoribosyl)-5-amino-4-(N-succinocarboxamide)-imidazole (R04591, EC 6.3.2.6). Catalysed by phosphoribosylaminoimidazole carboxylase / phosphoribosylaminoimidazole-succinocarboxamide synthase: Paics.
Step 9: 1-(5'-Phosphoribosyl)-5-amino-4-(N-succinocarboxamide)-imidazole <=> 1-(5'-Phosphoribosyl)-5-amino-4-imidazolecarboxamide. 1-(5'-Phosphoribosyl)-5-amino-4-(N-succinocarboxamide)-imidazole <=> Fumarate + 1-(5'-Phosphoribosyl)-5-amino-4-imidazolecarboxamide (R04559, EC 4.3.2.2). Catalysed by adenylosuccinate lyase: Adsl (108671896).
Step 10: 1-(5'-Phosphoribosyl)-5-amino-4-imidazolecarboxamide <=> 1-(5'-Phosphoribosyl)-5-formamido-4-imidazolecarboxamide. 10-Formyltetrahydrofolate + 1-(5'-Phosphoribosyl)-5-amino-4-imidazolecarboxamide <=> Tetrahydrofolate + 1-(5'-Phosphoribosyl)-5-formamido-4-imidazolecarboxamide (R04560, EC 2.1.2.3). Catalysed by phosphoribosylaminoimidazolecarboxamide formyltransferase / IMP cyclohydrolase: 108669469.
Step 11: 1-(5'-Phosphoribosyl)-5-formamido-4-imidazolecarboxamide <=> IMP. IMP + H2O <=> 1-(5'-Phosphoribosyl)-5-formamido-4-imidazolecarboxamide (R01127, EC 3.5.4.10). Catalysed by phosphoribosylaminoimidazolecarboxamide formyltransferase / IMP cyclohydrolase: 108669469.

Glycolysis (Embden-Meyerhof pathway), glucose => pyruvate (module M00001, complete in this genome):
Step 1: alpha-D-Glucose <=> alpha-D-Glucose 6-phosphate. ATP + alpha-D-Glucose <=> ADP + alpha-D-Glucose 6-phosphate (R01786, EC 2.7.1.1). Catalysed by hexokinase: Hex-A (108670729), 108680473.
Step 2: alpha-D-Glucose 6-phosphate <=> D-Fructose 6-phosphate. Reaction R13199 (Pgi), as in step 9 of module M00004.
Step 3: D-Fructose 6-phosphate <=> D-Fructose 1,6-bisphosphate. ATP + D-Fructose 6-phosphate <=> ADP + D-Fructose 1,6-bisphosphate (R00756, EC 2.7.1.11). Catalysed by 6-phosphofructokinase 1: 108676375, Pfk (108680351).
Step 4: D-Fructose 1,6-bisphosphate <=> Glycerone phosphate + D-Glyceraldehyde 3-phosphate (R01068, EC 4.1.2.13). Catalysed by fructose-bisphosphate aldolase, class I: 108675660, Ald1 (108682388).
Step 5: Glycerone phosphate <=> D-Glyceraldehyde 3-phosphate. D-Glyceraldehyde 3-phosphate <=> Glycerone phosphate (R01015, EC 5.3.1.1). Catalysed by triosephosphate isomerase (TIM): Tpi (108680517).
Step 6: D-Glyceraldehyde 3-phosphate <=> 3-Phospho-D-glyceroyl phosphate. D-Glyceraldehyde 3-phosphate + Orthophosphate + NAD+ <=> 3-Phospho-D-glyceroyl phosphate + NADH + H+ (R01061, EC 1.2.1.12). Catalysed by glyceraldehyde 3-phosphate dehydrogenase (phosphorylating): 108667228.
Step 7: 3-Phospho-D-glyceroyl phosphate <=> 3-Phospho-D-glycerate. ATP + 3-Phospho-D-glycerate <=> ADP + 3-Phospho-D-glyceroyl phosphate (R01512, EC 2.7.2.3). Catalysed by phosphoglycerate kinase: Pgk (108681392).
Step 8: 3-Phospho-D-glycerate <=> 2-Phospho-D-glycerate. 2-Phospho-D-glycerate <=> 3-Phospho-D-glycerate (R01518, EC 5.4.2.11). Catalysed by 2,3-bisphosphoglycerate-dependent phosphoglycerate mutase: 108665779.
Step 9: 2-Phospho-D-glycerate <=> Phosphoenolpyruvate. 2-Phospho-D-glycerate <=> Phosphoenolpyruvate + H2O (R00658, EC 4.2.1.11). Catalysed by enolase 1/2/3: Eno (108664702).
Step 10: Phosphoenolpyruvate <=> Pyruvate. ATP + Pyruvate <=> ADP + Phosphoenolpyruvate (R00200, EC 2.7.1.40). Catalysed by pyruvate kinase: 108664606.

Leucine degradation, leucine => acetoacetate + acetyl-CoA (module M00036, complete in this genome):
Step 1: L-Leucine <=> 4-Methyl-2-oxopentanoate. L-Leucine + 2-Oxoglutarate <=> 4-Methyl-2-oxopentanoate + L-Glutamate (R01090, EC 2.6.1.42). Catalysed by branched-chain amino acid aminotransferase: Bcat (108679231).
Step 2: 4-Methyl-2-oxopentanoate + Enzyme N6-(lipoyl)lysine => [Dihydrolipoyllysine-residue (2-methylpropanoyl)transferase] S-(3-methylbutanoyl)dihydrolipoyllysine. 4-Methyl-2-oxopentanoate + Thiamin diphosphate <=> 3-Methyl-1-hydroxybutyl-ThPP + CO2 (R07601, EC 1.2.4.4). Catalysed by 2-oxoisovalerate dehydrogenase E1 component subunit alpha: BckdhA (108673203); 2-oxoisovalerate dehydrogenase E1 component subunit beta: BckdhB (108680406). Then: 3-Methyl-1-hydroxybutyl-ThPP + Enzyme N6-(lipoyl)lysine <=> [Dihydrolipoyllysine-residue (2-methylpropanoyl)transferase] S-(3-methylbutanoyl)dihydrolipoyllysine + Thiamin diphosphate (R07602, EC 1.2.4.4). Catalysed by 2-oxoisovalerate dehydrogenase E1 component subunit alpha: BckdhA; 2-oxoisovalerate dehydrogenase E1 component subunit beta: BckdhB.
Step 3: [Dihydrolipoyllysine-residue (2-methylpropanoyl)transferase] S-(3-methylbutanoyl)dihydrolipoyllysine <=> 3-Methylbutanoyl-CoA + Enzyme N6-(dihydrolipoyl)lysine. 3-Methylbutanoyl-CoA + Enzyme N6-(dihydrolipoyl)lysine <=> CoA + [Dihydrolipoyllysine-residue (2-methylpropanoyl)transferase] S-(3-methylbutanoyl)dihydrolipoyllysine (R04097, EC 2.3.1.168). Catalysed by 2-oxoisovalerate dehydrogenase E2 component (dihydrolipoyl transacylase): Dbct (108675146).
Step 4: Enzyme N6-(dihydrolipoyl)lysine <=> Enzyme N6-(lipoyl)lysine. Reaction R07618 (108673494), as in step 6 of module M00009.
Step 5: From the product of step 3: 3-Methylbutanoyl-CoA <=> 3-Methylcrotonyl-CoA. 3-Methylbutanoyl-CoA + FAD <=> 3-Methylcrotonyl-CoA + FADH2 (R04095, EC 1.3.8.4, 1.3.8.7). Catalysed by acyl-CoA dehydrogenase: Mcad; isovaleryl-CoA dehydrogenase: 108671477, 108676151.
Step 6: 3-Methylcrotonyl-CoA <=> 3-Methylglutaconyl-CoA. ATP + 3-Methylcrotonyl-CoA + HCO3- <=> ADP + Orthophosphate + 3-Methylglutaconyl-CoA (R04138, EC 6.4.1.4). Catalysed by 3-methylcrotonyl-CoA carboxylase alpha subunit: Mccc1 (108672239); 3-methylcrotonyl-CoA carboxylase beta subunit: Mccc2 (108666188), 108682424.
Step 7: 3-Methylglutaconyl-CoA <=> (S)-3-Hydroxy-3-methylglutaryl-CoA. (S)-3-Hydroxy-3-methylglutaryl-CoA <=> 3-Methylglutaconyl-CoA + H2O (R02085, EC 4.2.1.18). Catalysed by methylglutaconyl-CoA hydratase: 108664644.
Step 8: (S)-3-Hydroxy-3-methylglutaryl-CoA <=> Acetoacetate. (S)-3-Hydroxy-3-methylglutaryl-CoA <=> Acetyl-CoA + Acetoacetate (R01360, EC 4.1.3.4). Catalysed by hydroxymethylglutaryl-CoA lyase: 108678226.

Gluconeogenesis, oxaloacetate => fructose-6P (module M00003, complete in this genome):
Step 1: Oxaloacetate <=> Phosphoenolpyruvate. GTP + Oxaloacetate <=> GDP + Phosphoenolpyruvate + CO2 (R00431, EC 4.1.1.32). Catalysed by phosphoenolpyruvate carboxykinase (GTP): 108678744. Alternatively: ITP + Oxaloacetate <=> IDP + Phosphoenolpyruvate + CO2 (R00726, EC 4.1.1.32). Catalysed by phosphoenolpyruvate carboxykinase (GTP): 108678744.
Step 2: Phosphoenolpyruvate <=> 2-Phospho-D-glycerate. Reaction R00658 (Eno), as in step 9 of module M00001.
Step 3: 2-Phospho-D-glycerate <=> 3-Phospho-D-glycerate. Reaction R01518 (108665779), as in step 8 of module M00001.
Step 4: 3-Phospho-D-glycerate <=> 3-Phospho-D-glyceroyl phosphate. Reaction R01512 (Pgk), as in step 7 of module M00001.
Step 5: 3-Phospho-D-glyceroyl phosphate <=> D-Glyceraldehyde 3-phosphate. Reaction R01061 (108667228), as in step 6 of module M00001.
